Glyoxylate Metabolism in an organism or community that the file does not name
Subsystem of iECNA114_1301 (pascalaldo/bigg_models_data), a genome-scale metabolic model of an organism or community that the file does not name. It holds 4 reactions and 4 genes.
The model file names no subsystems; reactions are grouped by the subsystem or pathway that their identifiers have in BiGG, VMH, KEGG or MetaCyc, so a group may be only a fragment of its pathway.

1. glyoxalate carboligase (GLXCL), EC 4.1.1.47
   2 Glyoxylate + H+ → 2-Hydroxy-3-oxopropanoate + CO2  (cytosol)
   Genes: ECNA114_0485

2. glycerate kinase (GLYCK), EC 2.7.1.31
   ATP + (R)-Glycerate → 3-Phospho-D-glycerate + ADP + H+  (cytosol)
   Genes: ECNA114_0491

3. Glycolate dehydrogenase (NAD) (GLYCLTDx), EC 1.1.1.26, 1.1.1.29, 1.1.1.79
   Glyoxylate + H+ + NADH → Glycolate + NAD+  (cytosol)
   Genes: ECNA114_3704 or ECNA114_0825

4. Glycolate dehydrogenase (NADP) (GLYCLTDy), EC 1.1.1.79
   Glyoxylate + H+ + NADPH → Glycolate + NADP+  (cytosol)
   Genes: ECNA114_0825 or ECNA114_3704